Glycine, serine and threonine metabolism in an organism or community that the file does not name
Subsystem of Model Exported from COBRA Toolbox (emilpaulitz/PCM), a genome-scale metabolic model of an organism or community that the file does not name. It holds 38 reactions and 20 genes.

1. ATP:L-aspartate 4-phosphotransferase, EC 2.7.2.4
   Adenosine 5-triphosphate + Aspartate => Adenosine 5-diphosphate + Aspartyl-4-phosphate  (chloroplast)
   Genes: ATTsu_0_3G11090

2. L-Aspartate-4-semialdehyde:NADP+ oxidoreductase (phosphorylating) (reversible), EC 1.2.1.11
   NADPH + H+, proton + Aspartyl-4-phosphate => NADP+ + Orthophosphate + Aspartate 4-semialdehyde  (chloroplast)

3. L-Homoserine:NAD+ oxidoreductase (reversible), EC 1.1.1.3
   NADH + H+, proton + Aspartate 4-semialdehyde => Homoserine + NAD+  (chloroplast)
   Genes: ATTsu_0_4G27140

4. H-Ser kinase, EC 2.7.1.39
   Adenosine 5-triphosphate + Homoserine => Adenosine 5-diphosphate + H+, proton + O-Phosphohomoserine  (chloroplast)
   Genes: ATTsu_0_2G17320
   KEGG R01771

5. L-serine:pyruvate aminotransferase
   Pyruvate + H+, proton + Serine => L-Alanine + Hydroxypyruvate  (chloroplast)
   Note: Evidence and GPR from Uniprot or BRENDA

6. L-serine:pyruvate aminotransferase (reversible)
   L-Alanine + Hydroxypyruvate => Pyruvate + H+, proton + Serine  (chloroplast)
   Note: Evidence and GPR from Uniprot or BRENDA

7. 3-Phospho-D-glycerate:NAD+ 2-oxidoreductase (reversible), EC 1.1.1.95
   NADH + H+, proton + 3-Phosphohydroxypyruvate => 3-Phosphoglycerate + NAD+  (chloroplast)
   Genes: ATTsu_0_1G26450

8. 3-Phospho-D-glycerate:NAD+ 2-oxidoreductase, EC 1.1.1.95
   3-Phosphoglycerate + NAD+ => NADH + H+, proton + 3-Phosphohydroxypyruvate  (chloroplast)
   Genes: ATTsu_0_1G26450

9. 3-Phospho-D-glycerate:NAD+ 2-oxidoreductase (reversible), EC 1.1.1.95
   NADH + H+, proton + 3-Phosphohydroxypyruvate => 3-Phosphoglycerate + NAD+  (chloroplast)
   Genes: ATTsu_0_3G28790

10. 3-Phospho-D-glycerate:NAD+ 2-oxidoreductase, EC 1.1.1.95
   3-Phosphoglycerate + NAD+ => NADH + H+, proton + 3-Phosphohydroxypyruvate  (chloroplast)
   Genes: ATTsu_0_3G28790

11. 3-Phospho-D-glycerate:NAD+ 2-oxidoreductase (reversible), EC 1.1.1.95
   NADH + H+, proton + 3-Phosphohydroxypyruvate => 3-Phosphoglycerate + NAD+  (chloroplast)
   Genes: ATTsu_0_4G41510

12. 3-Phospho-D-glycerate:NAD+ 2-oxidoreductase, EC 1.1.1.95
   3-Phosphoglycerate + NAD+ => NADH + H+, proton + 3-Phosphohydroxypyruvate  (chloroplast)
   Genes: ATTsu_0_4G41510

13. L-homoserine:NADP+ oxidoreductase (reversible), EC 1.1.1.3
   NADPH + H+, proton + Aspartate 4-semialdehyde => NADP+ + Homoserine  (chloroplast)
   Genes: ATTsu_0_4G27140

14. L-Homoserine:NAD+ oxidoreductase, EC 1.1.1.3
   Homoserine + NAD+ => NADH + H+, proton + Aspartate 4-semialdehyde  (chloroplast)
   Genes: ATTsu_0_4G27140

15. choline,reduced-ferredoxin:oxygen oxidoreductase
   O2, oxygen + 2 H+, proton + Choline + 2 Reduced ferredoxin => 2 H2O, water + 2 Oxidized ferredoxin + Betaine aldehyde  (chloroplast)
   Genes: ATTsu_0_4G37150
   Note: Imported from aragem model, gpr from Uniprot

16. O-phospho-L-serine phosphohydrolase, EC 3.1.3.3
   H2O, water + O-Phosphoserine => Orthophosphate + Serine  (chloroplast)
   Genes: ATTsu_0_1G27260

17. L-serine ammonia-lyase, EC 4.3.1.19
   Serine => Pyruvate + Ammonia  (chloroplast)
   Genes: ATTsu_0_3G18930

18. L-serine hydro-lyase (adding homocysteine; L-cystathionine-forming)
   Homocysteine + Serine => H2O, water + Cystathionine  (chloroplast)
   Genes: ATTsu_0_2G42890
   Note: Evidence and GPR from Uniprot or BRENDA

19. L-serine hydro-lyase (adding homocysteine; L-cystathionine-forming) (reversible)
   H2O, water + Cystathionine => Homocysteine + Serine  (chloroplast)
   Genes: ATTsu_0_2G42890
   Note: Evidence and GPR from Uniprot or BRENDA

20. L-serine hydro-lyase [adding 1-C-(indol-3-yl)glycerol 3-phosphate; L-tryptophan and glyceraldehyde-3-phosphate-forming], EC 4.2.1.20
   Indoleglycerol phosphate + Serine => H2O, water + L-Tryptophan + 2 H+, proton + Glyceraldehyde 3-phosphate  (chloroplast)
   Genes: ATTsu_0_3G50280 and ATTsu_0_4G34320

21. O-phospho-L-homoserine phosphate-lyase (adding water;L-threonine-forming), EC 4.2.3.1
   H2O, water + O-Phosphohomoserine => Orthophosphate + L-Threonine  (chloroplast)
   Genes: ATTsu_0_1G65330

22. L-threonine acetaldehyde-lyase (glycine-forming)
   L-Threonine => Glycine + Acetaldehyde  (chloroplast)
   Note: Evidence and GPR from Uniprot or BRENDA

23. L-threonine acetaldehyde-lyase (glycine-forming) (reversible)
   Glycine + Acetaldehyde => L-Threonine  (chloroplast)
   Note: Evidence and GPR from Uniprot or BRENDA

24. L-threonine ammonia-lyase (2-oxobutanoate-forming), EC 4.3.1.19
   L-Threonine => 2-Oxobutanoate + Ammonia  (chloroplast)
   Genes: ATTsu_0_3G18930

25. O-phospho-L-homoserine phosphate-lyase (adding water;L-threonine-forming), EC 4.2.3.1
   H2O, water + O-Phosphohomoserine => Orthophosphate + L-Threonine  (chloroplast)
   Genes: ATTsu_0_4G37100

26. L-serine hydro-lyase [adding 1-C-(indol-3-yl)glycerol 3-phosphate; L-tryptophan and glyceraldehyde-3-phosphate-forming], EC 4.2.1.20
   Indoleglycerol phosphate + Serine => H2O, water + L-Tryptophan + 2 H+, proton + Glyceraldehyde 3-phosphate  (chloroplast)
   Genes: ATTsu_0_3G50280 and ATTsu_0_5G53690

27. L-Aspartate-4-semialdehyde:NADP+ oxidoreductase (phosphorylating), EC 1.2.1.11
   NADP+ + Orthophosphate + Aspartate 4-semialdehyde => NADPH + H+, proton + Aspartyl-4-phosphate  (chloroplast)

28. L-homoserine:NADP+ oxidoreductase, EC 1.1.1.3
   NADP+ + Homoserine => NADPH + H+, proton + Aspartate 4-semialdehyde  (chloroplast)
   Genes: ATTsu_0_4G27140

29. 3-Phosphoserine:2-oxoglutarate aminotransferase (reversible), EC 2.6.1.52
   Glutamate + 3-Phosphohydroxypyruvate => alpha-Ketoglutarate, 2-Oxoglutarate + O-Phosphoserine  (chloroplast)
   Genes: ATTsu_0_2G17650

30. 3-Phosphoserine:2-oxoglutarate aminotransferase, EC 2.6.1.52
   alpha-Ketoglutarate, 2-Oxoglutarate + O-Phosphoserine => Glutamate + 3-Phosphohydroxypyruvate  (chloroplast)
   Genes: ATTsu_0_2G17650

31. 3-Phosphoserine:2-oxoglutarate aminotransferase (reversible), EC 2.6.1.52
   Glutamate + 3-Phosphohydroxypyruvate => alpha-Ketoglutarate, 2-Oxoglutarate + O-Phosphoserine  (chloroplast)
   Genes: ATTsu_0_4G42940

32. 3-Phosphoserine:2-oxoglutarate aminotransferase, EC 2.6.1.52
   alpha-Ketoglutarate, 2-Oxoglutarate + O-Phosphoserine => Glutamate + 3-Phosphohydroxypyruvate  (chloroplast)
   Genes: ATTsu_0_4G42940

33. D-phosphoglycerate 2,3-phosphomutase (reversible), EC 5.4.2.11
   3-Phosphoglycerate => 2-Phosphoglycerate  (chloroplast)
   Genes: ATTsu_0_1G30560

34. D-phosphoglycerate 2,3-phosphomutase, EC 5.4.2.11
   2-Phosphoglycerate => 3-Phosphoglycerate  (chloroplast)
   Genes: ATTsu_0_1G30560

35. D-phosphoglycerate 2,3-phosphomutase (reversible), EC 5.4.2.11
   3-Phosphoglycerate => 2-Phosphoglycerate  (chloroplast)
   Genes: ATTsu_0_1G70280

36. D-phosphoglycerate 2,3-phosphomutase, EC 5.4.2.11
   2-Phosphoglycerate => 3-Phosphoglycerate  (chloroplast)
   Genes: ATTsu_0_1G70280

37. ATP:L-aspartate 4-phosphotransferase, EC 2.7.2.4
   Adenosine 5-triphosphate + Aspartate => Adenosine 5-diphosphate + Aspartyl-4-phosphate  (chloroplast)
   Genes: ATTsu_0_4G27140

38. ATP:L-aspartate 4-phosphotransferase, EC 2.7.2.4
   Adenosine 5-triphosphate + Aspartate => Adenosine 5-diphosphate + Aspartyl-4-phosphate  (chloroplast)
   Genes: ATTsu_0_5G21140